Fatty acid synthesis in an organism or community that the file does not name
Subsystem of NT5076 (franciscozorrilla/melanie_screen_GEMs), a genome-scale metabolic model of an organism or community that the file does not name. It holds 14 reactions and 4 genes.
The model file names no subsystems; reactions are grouped by the subsystem or pathway that their identifiers have in BiGG, VMH, KEGG or MetaCyc, so a group may be only a fragment of its pathway.

1. Fatty acid biosynthesis (n-C10:0)
   Acetoacetyl-ACP + 11 H+ + 3 Malonyl-[acyl-carrier protein] + 8 NADPH → 3 Acyl carrier protein + 3 CO2 + Decanoyl-ACP (n-C10:0ACP) + 4 H2O + 8 NADP+  (cytosol)
   Genes: NZ_AAXA02000014_1_34

2. Fatty acid biosynthesis (n-C12:0)
   Decanoyl-ACP (n-C10:0ACP) + 3 H+ + Malonyl-[acyl-carrier protein] + 2 NADPH → Acyl carrier protein + CO2 + Dodecanoyl-ACP (n-C12:0ACP) + H2O + 2 NADP+  (cytosol)
   Genes: NZ_AAXA02000014_1_34

3. Fatty acid biosynthesis (n-C14:0)
   Dodecanoyl-ACP (n-C12:0ACP) + 3 H+ + Malonyl-[acyl-carrier protein] + 2 NADPH → Acyl carrier protein + CO2 + H2O + Myristoyl-ACP (n-C14:0ACP) + 2 NADP+  (cytosol)
   Genes: NZ_AAXA02000014_1_34

4. Fatty acid biosynthesis (n-C16:0)
   3 H+ + Malonyl-[acyl-carrier protein] + Myristoyl-ACP (n-C14:0ACP) + 2 NADPH → Acyl carrier protein + CO2 + H2O + 2 NADP+ + Palmitoyl-ACP (n-C16:0ACP)  (cytosol)
   Genes: NZ_AAXA02000014_1_34

5. Fatty acid biosynthesis (n-C18:0)
   3 H+ + Malonyl-[acyl-carrier protein] + 2 NADPH + Palmitoyl-ACP (n-C16:0ACP) → Acyl carrier protein + CO2 + H2O + 2 NADP+ + Octadecanoyl-ACP (n-C18:0ACP)  (cytosol)
   Genes: NZ_AAXA02000014_1_34

6. Fatty acid biosynthesis (n-C20:0)
   3 H+ + Malonyl-[acyl-carrier protein] + 2 NADPH + Octadecanoyl-ACP (n-C18:0ACP) → Acyl carrier protein + CO2 + H2O + 2 NADP+ + Eicosanoyl-ACP (n-C20:0)  (cytosol)
   Genes: NZ_AAXA02000014_1_34

7. Fatty acid biosynthesis (n-C18:1)
   2 H+ + Malonyl-[acyl-carrier protein] + NADPH + Palmitoyl-ACP (n-C16:0ACP) → Acyl carrier protein + CO2 + H2O + NADP+ + Cis-octadec-11-enoyl-[acyl-carrier protein] (n-C18:1)  (cytosol)
   Genes: NZ_AAXA02000014_1_34

8. KAS HP2
   2 H+ + Malonyl-[acyl-carrier protein] + NADPH + Palmitoyl-ACP (n-C16:0ACP) → (R)-3-Hydroxyoctadecanoyl-[acyl-carrier protein] + Acyl carrier protein + CO2 + NADP+  (cytosol)
   Genes: NZ_AAXA02000014_1_34

9. Fatty acid biosynthesis (n-C16:1)
   2 H+ + Malonyl-[acyl-carrier protein] + Myristoyl-ACP (n-C14:0ACP) + NADPH → Acyl carrier protein + CO2 + H2O + Cis-hexadec-9-enoyl-[acyl-carrier protein] (n-C16:1) + NADP+  (cytosol)
   Genes: NZ_AAXA02000014_1_34

10. KAS HP
   2 H+ + Malonyl-[acyl-carrier protein] + Myristoyl-ACP (n-C14:0ACP) + NADPH → R-3-hydroxypalmitoyl-[acyl-carrier protein] + Acyl carrier protein + CO2 + NADP+  (cytosol)
   Genes: NZ_AAXA02000014_1_34

11. Fatty acid biosynthesis (n-C14:1)
   Dodecanoyl-ACP (n-C12:0ACP) + 2 H+ + Malonyl-[acyl-carrier protein] + NADPH → Acyl carrier protein + CO2 + H2O + NADP+ + Cis-tetradec-7-enoyl-[acyl-carrier protein] (n-C14:1)  (cytosol)
   Genes: NZ_AAXA02000014_1_34

12. B-ketoacyl synthetase (octadecanoate), EC 2.3.1.41
   Acetyl-CoA + 23 H+ + 8 Malonyl-CoA + 16 NADPH → 8 CO2 + 9 CoA + 7 H2O + 16 NADP+ + Octadecanoate (n-C18:0)  (cytosol)
   Genes: (NZ_AAXA02000014_1_33 and NZ_AAXA02000014_1_34 and NZ_AAXA02000014_1_35) or (NZ_AAXA02000014_1_33 and NZ_AAXA02000014_1_34 and NZ_AAXA02000014_1_35 and NZ_AAXA02000014_1_37)

13. B-ketoacyl synthetase (n-C18:1)
   Acetyl-CoA + 22 H+ + 8 Malonyl-CoA + 15 NADPH → 8 CO2 + 9 CoA + 7 H2O + 15 NADP+ + Octadecenoate (n-C18:1)  (cytosol)
   Genes: (NZ_AAXA02000014_1_33 and NZ_AAXA02000014_1_34 and NZ_AAXA02000014_1_35) or (NZ_AAXA02000014_1_33 and NZ_AAXA02000014_1_34 and NZ_AAXA02000014_1_35 and NZ_AAXA02000014_1_37)

14. B-ketoacyl synthetase (n-C16:1)
   Acetyl-CoA + 19 H+ + 7 Malonyl-CoA + 13 NADPH → 7 CO2 + 8 CoA + 6 H2O + Hexadecenoate (n-C16:1) + 13 NADP+  (cytosol)
   Genes: (NZ_AAXA02000014_1_33 and NZ_AAXA02000014_1_34 and NZ_AAXA02000014_1_35) or (NZ_AAXA02000014_1_33 and NZ_AAXA02000014_1_34 and NZ_AAXA02000014_1_35 and NZ_AAXA02000014_1_37)